One subsystem of Prokaryote_Universal (emmamglass/reconstructor), a genome-scale metabolic model of an organism or community that the file does not name: 4 reactions.
The model file names no subsystems; reactions are grouped by the subsystem or pathway that their identifiers have in BiGG, VMH, KEGG or MetaCyc, so a group may be only a fragment of its pathway.

1. rxn44973_c
   NADPH + H+ + 3-Dehydroecdysone ⇌ NADP + 3-Epiecdysone  (cytosol)

2. ecdysone 26-hydroxylase
   3 O2 + 20-Hydroxyecdysone + 3 Red-NADPH-Hemoprotein-Reductases ⇌ 4 H2O + 4 H+ + 3 Flavin + 20-hydroxyecdysonate  (cytosol)

3. rxn41666_c
   ATP + Ecdysteroids ⇌ ADP + H+ + Ecdysteroids-22P  (cytosol)

4. rxn43972_c
   H2O + Ecdysteroids-22P ⇌ Phosphate + Ecdysteroids  (cytosol)

Subsystem: ecdysteroid metabolism (arthropods)